One subsystem of blankName (bioengtaltech/eciYali5-GEM), a genome-scale metabolic model of Yarrowia lipolytica CLIB122: 3 reactions and 3 genes.

reaction | equation | compartment | EC | gene rule | PMID
phenylpyruvate decarboxylase | H+_p+1 + keto-phenylpyruvate + 2.31181 prot_Q6C9L5 → carbon dioxide + phenylacetaldehyde | cytoplasm | - | YALI0D10131g | -
phenylpyruvate decarboxylase | H+_p+1 + keto-phenylpyruvate + 0.751488 prot_Q6CDI5 → carbon dioxide + phenylacetaldehyde | cytoplasm | - | YALI0C00253g | -
phenylpyruvate decarboxylase | H+_p+1 + keto-phenylpyruvate + 0.568794 prot_Q6CA04 → carbon dioxide + phenylacetaldehyde | cytoplasm | - | YALI0D06930g | -

Genes: YALI0D10131g, YALI0C00253g, YALI0D06930g

Subsystem: Phenylalanine metabolism